. (ModelSEED/MicrobiomeNotebooks): Pyruvate metabolism
Organism: Ruminococcus bromii
5 reactions and 6 genes.
The model file names no subsystems; reactions are grouped by the subsystem or pathway that their identifiers have in BiGG, VMH, KEGG or MetaCyc, so a group may be only a fragment of its pathway.

- NADP + L-Malate => NADPH + CO2 + Pyruvate in the cytosol. (S)-Malate:NADP+ oxidoreductase(oxaloacetate-decarboxylating) (EC 1.1.1.40), encoded by GDHELL_01440.
- ATP + Phosphate + Pyruvate => PPi + AMP + Phosphoenolpyruvate + 2 H+ in the cytosol. ATP:pyruvate,phosphate phosphotransferase (EC 2.7.9.1), encoded by GDHELL_05240.
- CoA + Pyruvate => Acetyl-CoA + Formate in the cytosol. Acetyl-CoA:formate C-acetyltransferase (EC 2.3.1.54), encoded by GDHELL_06850.
- FAD + H+ + L-Malate => Oxaloacetate + FADH2 in the cytosol. (S)-Malate:(acceptor) oxidoreductase (EC 1.1.5.4), no gene assigned.
- Oxaloacetate + H+ => CO2 + Pyruvate in the cytosol. oxaloacetate carboxy-lyase (pyruvate-forming) (EC 1.1.1.38, 1.1.1.40, 4.1.1.112), encoded by GDHELL_02790 and GDHELL_08715 and GDHELL_02785.

Genes: GDHELL_02790, GDHELL_08715, GDHELL_02785, GDHELL_05240, GDHELL_01440, GDHELL_06850